Path2Models BMID000000140854: Benzoate degradation
Organism: Geobacter bemidjiensis (strain Bem / ATCC BAA-1014 / DSM 16622)
18 reactions and 29 genes.
The model assigns no subsystems; reactions are grouped by the KEGG pathway of their KEGG reaction, so a group may be only a fragment of its pathway. Arrows are two-way because the pipeline did not curate directions.

reaction | equation | compartment | EC | gene rule | PMID
Acetyl-CoA:acetyl-CoA C-acetyltransferase | CoA + acetoacetyl-CoA(4-) <=> 2 acetyl-CoA(4-) | intracellular | 2.3.1.16, 2.3.1.9 | Gbem_1460 or Gbem_2835 or Gbem_3574 | -
Succinyl-CoA:acetyl-CoA C-acyltransferase | CoA + 3-oxoadipyl-CoA(5-) <=> acetyl-CoA(4-) + succinyl-CoA(5-) | intracellular | 2.3.1.-, 2.3.1.16, 2.3.1.174 | Gbem_2127 | -
R05586 | CoA + 3-oxopimeloyl-CoA(5-) <=> acetyl-CoA(4-) + glutaryl-CoA(5-) | intracellular | 2.3.1.- | - | -
acetaldehyde:NAD+ oxidoreductase (CoA-acetylating) | H(+) + NADH(2-) + acetyl-CoA(4-) <=> CoA + acetaldehyde + NAD(+) | intracellular | 1.2.1.10 | MetaCyc_GHFR_1390_MONOMER | -
R05581 | H(+) + NADH(2-) + 6-oxocyclohex-1-ene-1-carboxyl-CoA <=> 6-hydroxycyclohex-1-ene-1-carbonyl-CoA(4-) + NAD(+) | intracellular | 1.1.1.- | Gbem_1431 or MetaCyc_GHFR_1470_MONOMER | -
Cyclohexa-1,5-dienecarbonyl-CoA hydro-lyase | 6-hydroxycyclohex-1-ene-1-carbonyl-CoA(4-) <=> cyclohexa-1,5-diene-1-carbonyl-CoA(4-) + H2O | intracellular | 4.2.1.100 | Gbem_1432 or MetaCyc_GHFR_1471_MONOMER | -
cyclohexa-1,5-diene-1-carbonyl-CoA:ferredoxin oxidoreductase (aromatizing, ATP-forming) | reduced ferredoxin + 2 H2O + benzoyl-CoA + 2 ATP <=> cyclohexa-1,5-diene-1-carbonyl-CoA(4-) + oxidized ferredoxin + 2 ADP + 2 phosphate | intracellular | 1.3.7.8 | MetaCyc_GHFR_1483_MONOMER or MetaCyc_GHFR_2671_MONOMER | -
3-hydroxypimeloyl-CoA:NAD+ oxidoreductase | H(+) + NADH(2-) + 3-oxopimeloyl-CoA(5-) <=> 3-hydroxypimeloyl-CoA(5-) + NAD(+) | intracellular | 1.1.1.259 | - | -
R05594 | 2 H2O + 6-oxocyclohex-1-ene-1-carboxyl-CoA <=> H(+) + 3-hydroxypimeloyl-CoA(5-) | intracellular | 3.7.1.- | Gbem_1443 | -
glutaryl-CoA:(acceptor) 2,3-oxidoreductase (non-decarboxylating) | AH2 + trans-glutaconyl-CoA <=> glutaryl-CoA(5-) + an oxidized electron acceptor | intracellular | 1.3.99.32, 1.3.99.- | Gbem_1452 | -
(S)-3-Hydroxybutanoyl-CoA:NADP+ oxidoreductase | H(+) + acetoacetyl-CoA(4-) + NADPH <=> (S)-3-hydroxybutanoyl-CoA(4-) + NADP(+) | intracellular | 1.1.1.157, 1.1.1.35 | Gbem_1417 or Gbem_1461 or Gbem_2834 or Gbem_2126 | -
(S)-3-Hydroxybutanoyl-CoA hydro-lyase | H2O + crotonoyl-CoA(4-) <=> (S)-3-hydroxybutanoyl-CoA(4-) | intracellular | 4.2.1.-, 4.2.1.116, 4.2.1.17, 4.2.1.55 | Gbem_2833 or MetaCyc_GHFR_1455_MONOMER or MetaCyc_GHFR_1496_MONOMER or MetaCyc_GHFR_1501_MONOMER or MetaCyc_GHFR_2175_MONOMER or MetaCyc_GHFR_2888_MONOMER | -
2-Carboxy-2,5-dihydro-5-oxofuran-2-acetate lyase (decyclizing) | H(+) + 3-carboxy-cis,cis-muconate(3-) <=> 2-(carboxylatomethyl)-5-oxo-2,5-dihydro-2-furoate(2-) | intracellular | 5.5.1.2 | MetaCyc_GHFR_2385_MONOMER | -
4-Carboxymuconolactone carboxy-lyase | H(+) + 2-(carboxylatomethyl)-5-oxo-2,5-dihydro-2-furoate(2-) <=> CO(2) + 5-oxo-4,5-dihydro-2-furylacetate | intracellular | 4.1.1.44 | MetaCyc_GHFR_1116_MONOMER | -
4-carboxymethylbut-3-en-4-olide enol-lactonohydrolase | H2O + 5-oxo-4,5-dihydro-2-furylacetate <=> H(+) + 3-oxoadipate | intracellular | 3.1.1.24 | MetaCyc_GHFR_343_MONOMER | -
Glutaconyl-1-CoA carboxy-lyase | H(+) + trans-glutaconyl-CoA <=> CO(2) + crotonoyl-CoA(4-) | intracellular | 1.3.8.6, 4.1.1.70 | MetaCyc_GHFR_1491_MONOMER or MetaCyc_GHFR_1492_MONOMER | -
Protocatechuate:oxygen 3,4-oxidoreductase (decyclizing) | 2 H(+) + 3-carboxy-cis,cis-muconate(3-) <=> 3,4-dihydroxybenzoate + dioxygen | intracellular | 1.13.11.3 | - | -
R03966 | (3E)-2-oxohex-3-enedioate <=> (3E)-2-oxohex-3-enedioate | intracellular | 5.3.2.-, 5.3.2.6 | Gbem_0443 | -

Genes: Gbem_1460, Gbem_2835, Gbem_3574, Gbem_1432, MetaCyc_GHFR_1471_MONOMER, Gbem_1431, MetaCyc_GHFR_1470_MONOMER, Gbem_1443, Gbem_1452, Gbem_1417, Gbem_1461, Gbem_2834, Gbem_2126, Gbem_2127, Gbem_0443, Gbem_2833, MetaCyc_GHFR_1455_MONOMER, MetaCyc_GHFR_1496_MONOMER, MetaCyc_GHFR_1501_MONOMER, MetaCyc_GHFR_2175_MONOMER, MetaCyc_GHFR_2888_MONOMER, MetaCyc_GHFR_343_MONOMER, MetaCyc_GHFR_2385_MONOMER, MetaCyc_GHFR_1483_MONOMER, MetaCyc_GHFR_2671_MONOMER, MetaCyc_GHFR_1116_MONOMER, MetaCyc_GHFR_1390_MONOMER, MetaCyc_GHFR_1491_MONOMER, MetaCyc_GHFR_1492_MONOMER